AGORA2 Staphylococcus aureus M0235: Fructose and mannose metabolism
Organism: Staphylococcus aureus M0235
6 reactions and 6 genes.

- D-Fructose 1-phosphate <-> Dihydroxyacetone phosphate + D-Glyceraldehyde in the cytosol. D-Fructose 1-Phosphate D-Glyceraldehyde-3-Phosphate-Lyase (EC 4.1.2.13), encoded by UGI_RS16985.
- ATP + D-Mannose -> ADP + H+ + D-Mannose 6-phosphate in the cytosol. Hexokinase (D-Mannose:ATP) (EC 2.7.1.1, 2.7.1.7), no gene assigned.
- D-Mannose 6-phosphate <-> D-Fructose 6-phosphate in the cytosol. Mannose-6-Phosphate Isomerase (EC 5.3.1.8), encoded by UGI_RS06360 or UGI_RS17075.
- D-Mannitol 1-phosphate + NAD+ <-> D-Fructose 6-phosphate + H+ + NADH in the cytosol. mannitol-1-phosphate 5-dehydrogenase (EC 1.1.1.17), encoded by UGI_RS17130.
- D-Mannose 1-phosphate <-> D-Mannose 6-phosphate in the cytosol. Phosphomannomutase (EC 5.4.2.8), encoded by UGI_RS05600.
- ATP + D-Fructose -> ADP + D-Fructose 6-phosphate + H+ in the cytosol. Hexokinase (D-Fructose:ATP) (EC 2.7.1.1, 2.7.1.4), encoded by UGI_RS16550.